One subsystem of Path2Models BMID000000140541, a genome-scale metabolic model of Baumannia cicadellinicola subsp. Homalodisca coagulata: 1 reaction and 1 gene.
The model assigns no subsystems; reactions are grouped by the KEGG pathway of their KEGG reaction, so a group may be only a fragment of its pathway. Arrows are two-way because the pipeline did not curate directions.

1. delta2-isopentenyl-diphosphate:tRNA isopentenyltransferase, EC 2.5.1.75, 2.5.1.8
   Dimethylallyl diphosphate + polynucleotide <=> diphosphate(3-) + tRNA containing 6-isopentenyladenosine  (intracellular)
   Genes: BCI_0583

Subsystem: Zeatin biosynthesis